AGORA2 Escherichia coli ATCC 25922: Bile acid metabolism
Organism: Escherichia coli ATCC 25922
6 reactions and 2 genes.

1. 7-alpha-hydroxysteroid dehydrogenase
   Cholate + Nicotinamide adenine dinucleotide ⇌ 3alpha,12alpha-Dihydroxy-7-oxo-5beta-cholanate + proton + Nicotinamide adenine dinucleotide - reduced  (cytosol)

2. 7-alpha hydroxysteroid dehydrogenase, NAD+ dependent, cholate specific, periplasmatic
   Cholate [periplasm] + Nicotinamide adenine dinucleotide [cytosol] ⇌ 3alpha,12alpha-Dihydroxy-7-oxo-5beta-cholanate [periplasm] + proton [cytosol] + Nicotinamide adenine dinucleotide - reduced [cytosol]

3. 7-alpha hydroxysteroid dehydrogenase, NAD+ dependent, chenodeoxycholate specific, periplasmatic
   chenodeoxycholate [periplasm] + Nicotinamide adenine dinucleotide [cytosol] ⇌ 7-Dehydrochenodeoxycholate [periplasm] + proton [cytosol] + Nicotinamide adenine dinucleotide - reduced [cytosol]

4. Glycodeoxycholate hydrolysis by bile salt hydrolase (EC 3.5.1.24), periplasmatic
   Glycodeoxycholic Acid + Water → deoxycholic acid + Glycine + proton  (periplasm)

5. rxn03289
   3alpha,7alpha,12alpha,24-Tetrahydroxy-5beta-cholestanoyl-CoA + Nicotinamide adenine dinucleotide ⇌ 3alpha,7alpha,12alpha-trihydroxy-24-oxo-5beta-cholestan-26-oyl-CoA(4-) + proton + Nicotinamide adenine dinucleotide - reduced  (cytosol)
   Genes: DR76_RS03130 or DR76_RS01350

6. Taurodeoxycholate hydrolysis by bile salt hydrolase (EC 3.5.1.24), periplasmatic
   Water + Taurodeoxycholic acid → deoxycholic acid + Taurine  (periplasm)